Reactions with no subsystem in Saccharomyces cerevisiae S288C (part 9 of 10)
Subsystem of The Consensus Genome-Scale Metabolic Model of Yeast (SysBioChalmers/workshops), a genome-scale metabolic model of Saccharomyces cerevisiae S288C. It holds 1869 reactions and 389 genes.

reaction | equation | compartment | EC | gene rule | PMID
r_3921: 1-phosphatidyl-1D-myo-inositol 4,5-bisphosphate (1-18:0, 2-16:1) transport, cell envelope-ER membrane | 1-phosphatidyl-1D-myo-inositol 4,5-bisphosphate (1-18:0, 2-16:1) [cell envelope] <=> 1-phosphatidyl-1D-myo-inositol 4,5-bisphosphate (1-18:0, 2-16:1) [endoplasmic reticulum membrane] | several | - | - | -
r_3922: 1-phosphatidyl-1D-myo-inositol 4,5-bisphosphate (1-18:1, 2-16:1) transport, cell envelope-ER membrane | 1-phosphatidyl-1D-myo-inositol 4,5-bisphosphate (1-18:1, 2-16:1) [cell envelope] <=> 1-phosphatidyl-1D-myo-inositol 4,5-bisphosphate (1-18:1, 2-16:1) [endoplasmic reticulum membrane] | several | - | - | -
r_3923: 1-phosphatidyl-1D-myo-inositol 4,5-bisphosphate (1-16:0, 2-18:1) transport, cell envelope-ER membrane | 1-phosphatidyl-1D-myo-inositol 4,5-bisphosphate (1-16:0, 2-18:1) [cell envelope] <=> 1-phosphatidyl-1D-myo-inositol 4,5-bisphosphate (1-16:0, 2-18:1) [endoplasmic reticulum membrane] | several | - | - | -
r_3924: 1-phosphatidyl-1D-myo-inositol 4,5-bisphosphate (1-16:1, 2-18:1) transport, cell envelope-ER membrane | 1-phosphatidyl-1D-myo-inositol 4,5-bisphosphate (1-16:1, 2-18:1) [cell envelope] <=> 1-phosphatidyl-1D-myo-inositol 4,5-bisphosphate (1-16:1, 2-18:1) [endoplasmic reticulum membrane] | several | - | - | -
r_3925: 1-phosphatidyl-1D-myo-inositol 4,5-bisphosphate (1-18:0, 2-18:1) transport, cell envelope-ER membrane | 1-phosphatidyl-1D-myo-inositol 4,5-bisphosphate (1-18:0, 2-18:1) [cell envelope] <=> 1-phosphatidyl-1D-myo-inositol 4,5-bisphosphate (1-18:0, 2-18:1) [endoplasmic reticulum membrane] | several | - | - | -
r_3926: 1-phosphatidyl-1D-myo-inositol 4,5-bisphosphate (1-18:1, 2-18:1) transport, cell envelope-ER membrane | 1-phosphatidyl-1D-myo-inositol 4,5-bisphosphate (1-18:1, 2-18:1) [cell envelope] <=> 1-phosphatidyl-1D-myo-inositol 4,5-bisphosphate (1-18:1, 2-18:1) [endoplasmic reticulum membrane] | several | - | - | -
r_3927: zymosteryl palmitoleate transport, ER membrane-cell envelope | zymosteryl palmitoleate [endoplasmic reticulum membrane] <=> zymosteryl palmitoleate [cell envelope] | several | - | - | -
r_3262: zymosteryl ester hydrolase (16:1), cell envelope | H2O + zymosteryl palmitoleate => H+ + zymosterol + palmitoleate | cell envelope | 3.1.1.13 | YEH2 | -
r_3928: zymosteryl oleate transport, ER membrane-cell envelope | zymosteryl oleate [endoplasmic reticulum membrane] <=> zymosteryl oleate [cell envelope] | several | - | - | -
r_3263: zymosteryl ester hydrolase (18:1), cell envelope | H2O + zymosteryl oleate => H+ + zymosterol + oleate | cell envelope | 3.1.1.13 | YEH2 | -
r_3940: phosphate transport, ER-ER membrane | phosphate [endoplasmic reticulum] => phosphate [endoplasmic reticulum membrane] | several | - | - | -
r_3949: 1-phosphatidyl-1D-myo-inositol 3,5-bisphosphate (1-16:0, 2-16:1) transport, vacuolar membrane-cell envelope | 1-phosphatidyl-1D-myo-inositol 3,5-bisphosphate (1-16:0, 2-16:1) [vacuolar membrane] <=> 1-phosphatidyl-1D-myo-inositol 3,5-bisphosphate (1-16:0, 2-16:1) [cell envelope] | several | - | - | -
r_3950: 1-phosphatidyl-1D-myo-inositol 3,5-bisphosphate (1-16:1, 2-16:1) transport, vacuolar membrane-cell envelope | 1-phosphatidyl-1D-myo-inositol 3,5-bisphosphate (1-16:1, 2-16:1) [vacuolar membrane] <=> 1-phosphatidyl-1D-myo-inositol 3,5-bisphosphate (1-16:1, 2-16:1) [cell envelope] | several | - | - | -
r_3951: 1-phosphatidyl-1D-myo-inositol 3,5-bisphosphate (1-18:0, 2-16:1) transport, vacuolar membrane-cell envelope | 1-phosphatidyl-1D-myo-inositol 3,5-bisphosphate (1-18:0, 2-16:1) [vacuolar membrane] <=> 1-phosphatidyl-1D-myo-inositol 3,5-bisphosphate (1-18:0, 2-16:1) [cell envelope] | several | - | - | -
r_3952: 1-phosphatidyl-1D-myo-inositol 3,5-bisphosphate (1-18:1, 2-16:1) transport, vacuolar membrane-cell envelope | 1-phosphatidyl-1D-myo-inositol 3,5-bisphosphate (1-18:1, 2-16:1) [vacuolar membrane] <=> 1-phosphatidyl-1D-myo-inositol 3,5-bisphosphate (1-18:1, 2-16:1) [cell envelope] | several | - | - | -
r_3953: 1-phosphatidyl-1D-myo-inositol 3,5-bisphosphate (1-16:0, 2-18:1) transport, vacuolar membrane-cell envelope | 1-phosphatidyl-1D-myo-inositol 3,5-bisphosphate (1-16:0, 2-18:1) [vacuolar membrane] <=> 1-phosphatidyl-1D-myo-inositol 3,5-bisphosphate (1-16:0, 2-18:1) [cell envelope] | several | - | - | -
r_3954: 1-phosphatidyl-1D-myo-inositol 3,5-bisphosphate (1-16:1, 2-18:1) transport, vacuolar membrane-cell envelope | 1-phosphatidyl-1D-myo-inositol 3,5-bisphosphate (1-16:1, 2-18:1) [vacuolar membrane] <=> 1-phosphatidyl-1D-myo-inositol 3,5-bisphosphate (1-16:1, 2-18:1) [cell envelope] | several | - | - | -
r_3955: 1-phosphatidyl-1D-myo-inositol 3,5-bisphosphate (1-18:0, 2-18:1) transport, vacuolar membrane-cell envelope | 1-phosphatidyl-1D-myo-inositol 3,5-bisphosphate (1-18:0, 2-18:1) [vacuolar membrane] <=> 1-phosphatidyl-1D-myo-inositol 3,5-bisphosphate (1-18:0, 2-18:1) [cell envelope] | several | - | - | -
r_3956: 1-phosphatidyl-1D-myo-inositol 3,5-bisphosphate (1-18:1, 2-18:1) transport, vacuolar membrane-cell envelope | 1-phosphatidyl-1D-myo-inositol 3,5-bisphosphate (1-18:1, 2-18:1) [vacuolar membrane] <=> 1-phosphatidyl-1D-myo-inositol 3,5-bisphosphate (1-18:1, 2-18:1) [cell envelope] | several | - | - | -
r_3957: H+ transport, mitochondrion-mitochondrial membrane | H+ [mitochondrion] <=> H+ [mitochondrial membrane] | several | - | - | -
r_3959: CMP transport, mitochondrion-mitochondrial membrane | CMP [mitochondrion] <=> CMP [mitochondrial membrane] | several | - | - | -
r_3961: phosphate transport, mitochondrion-mitochondrial membrane | phosphate [mitochondrion] <=> phosphate [mitochondrial membrane] | several | - | - | -
r_3962: diphosphate transport, mitochondrion-mitochondrial membrane | diphosphate [mitochondrion] <=> diphosphate [mitochondrial membrane] | several | - | - | -
r_4046: non-growth associated maintenance reaction | ATP + H2O => ADP + H+ + phosphate | cytoplasm | - | - | -
r_4047: protein pseudoreaction | 0.527012 Ala-tRNA(Ala) + 0.184592 Arg-tRNA(Arg) + 0.11682 Asn-tRNA(Asn) + 0.341731 Asp-tRNA(Asp) + 0.00758126 Cys-tRNA(Cys) + 0.12107 Gln-tRNA(Gln) + 0.34667 Glu-tRNA(Glu) + 0.333575 Gly-tRNA(Gly) + 0.0761572 His-tRNA(His) + 0.22135 Ile-tRNA(Ile) + 0.340467 Leu-tRNA(Leu) + 0.328751 Lys-tRNA(Lys) + 0.0582379 Met-tRNA(Met) + 0.153808 Phe-tRNA(Phe) + 0.189187 Pro-tRNA(Pro) + 0.212964 Ser-tRNA(Ser) + 0.219857 Thr-tRNA(Thr) + 0.0326224 Trp-tRNA(Trp) + 0.117165 Tyr-tRNA(Tyr) + 0.30394 Val-tRNA(Val) => 0.527012 tRNA(Ala) + 0.184592 tRNA(Arg) + 0.11682 tRNA(Asn) + 0.341731 tRNA(Asp) + 0.00758126 tRNA(Cys) + 0.12107 tRNA(Gln) + 0.34667 tRNA(Glu) + 0.333575 tRNA(Gly) + 0.0761572 tRNA(His) + 0.22135 tRNA(Ile) + 0.340467 tRNA(Leu) + 0.328751 tRNA(Lys) + 0.0582379 tRNA(Met) + 0.153808 tRNA(Phe) + 0.189187 tRNA(Pro) + 0.212964 tRNA(Ser) + 0.219857 tRNA(Thr) + 0.0326224 tRNA(Trp) + 0.117165 tRNA(Tyr) + 0.30394 tRNA(Val) + protein | cytoplasm | - | - | -
r_4239: L-arginyl-tRNA(Arg):protein arginyltransferase | Arg-tRNA(Arg) + Protein <=> H+ + tRNA(Arg) + L-Arginyl-protein | cytoplasm | 2.3.2.8 | ATE1 | -
r_4219: D-aminoacyl-tRNA deacylase (DTD) (EC 3.1.1.96) (D-tyrosyl-tRNA(Tyr) deacylase) (Gly-tRNA(Ala) deacylase) (EC 3.1.1.-) | H2O + D-tyrosyl-tRNA(Tyr) <=> H+ + tRNA(Tyr) + D-tyrosine | cytoplasm | 3.1.1.96, 3.1.1.- | DTD1 | -
r_4066: ceramide-1 (C24) [Golgi] SLIME rxn | ceramide-1 (C24) [Golgi] => 0.652142 ceramide backbone [Golgi] + 0.284483 C18:0 chain [cytoplasm] + 0.368644 C24:0 chain [cytoplasm] | several | - | - | -
r_4067: ceramide-1 (C26) [Golgi] SLIME rxn | ceramide-1 (C26) [Golgi] => 0.680196 ceramide backbone [Golgi] + 0.284483 C18:0 chain [cytoplasm] + 0.396698 C26:0 chain [cytoplasm] | several | - | - | -
r_4068: ceramide-2 (C24) [Golgi] SLIME rxn | ceramide-2 (C24) [Golgi] => 0.668141 ceramide backbone [Golgi] + 0.284483 C18:0 chain [cytoplasm] + 0.368644 C24:0 chain [cytoplasm] | several | - | - | -
r_4069: ceramide-2 (C26) [Golgi] SLIME rxn | ceramide-2 (C26) [Golgi] => 0.696195 ceramide backbone [Golgi] + 0.284483 C18:0 chain [cytoplasm] + 0.396698 C26:0 chain [cytoplasm] | several | - | - | -
r_4074: ceramide-4 (C24) [Golgi] SLIME rxn | ceramide-4 (C24) [Golgi] => 0.70014 ceramide backbone [Golgi] + 0.284483 C18:0 chain [cytoplasm] + 0.368644 C24:0 chain [cytoplasm] | several | - | - | -
r_4075: ceramide-4 (C26) [Golgi] SLIME rxn | ceramide-4 (C26) [Golgi] => 0.728194 ceramide backbone [Golgi] + 0.284483 C18:0 chain [cytoplasm] + 0.396698 C26:0 chain [cytoplasm] | several | - | - | -
r_4076: phytosphingosine [endoplasmic reticulum] SLIME rxn | phytosphingosine [endoplasmic reticulum] => 0.317513 long-chain base backbone [endoplasmic reticulum] + 0.284483 C18:0 chain [cytoplasm] | several | - | - | -
r_4055: long-chain base transport | long-chain base backbone [endoplasmic reticulum] => long-chain base backbone [cytoplasm] | several | - | - | -
r_4077: phytosphingosine 1-phosphate [endoplasmic reticulum] SLIME rxn | phytosphingosine 1-phosphate [endoplasmic reticulum] => 0.397493 long-chain base phosphate backbone [endoplasmic reticulum] + 0.284483 C18:0 chain [cytoplasm] | several | - | - | -
r_4056: long-chain base phosphate transport | long-chain base phosphate backbone [endoplasmic reticulum] => long-chain base phosphate backbone [cytoplasm] | several | - | - | -
r_4078: sphinganine [endoplasmic reticulum] SLIME rxn | sphinganine [endoplasmic reticulum] => 0.302521 long-chain base backbone [endoplasmic reticulum] + 0.284483 C18:0 chain [cytoplasm] | several | - | - | -
r_4079: sphinganine 1-phosphate [endoplasmic reticulum] SLIME rxn | sphinganine 1-phosphate [endoplasmic reticulum] => 0.380485 long-chain base phosphate backbone [endoplasmic reticulum] + 0.284483 C18:0 chain [cytoplasm] | several | - | - | -
r_4096: sn-2-acyl-1-lysophosphatidylinositol (16:1) [endoplasmic reticulum membrane] SLIME rxn | sn-2-acyl-1-lysophosphatidylinositol (16:1) [endoplasmic reticulum membrane] => 0.564567 sn-2-acyl-1-lysophosphatidylinositol backbone [endoplasmic reticulum membrane] + 0.254413 C16:1 chain [cytoplasm] | several | - | - | -
r_4059: sn-2-acyl-1-lysophosphatidylinositol transport | sn-2-acyl-1-lysophosphatidylinositol backbone [endoplasmic reticulum membrane] => sn-2-acyl-1-lysophosphatidylinositol backbone [cytoplasm] | several | - | - | -
r_4097: sn-2-acyl-1-lysophosphatidylinositol (18:1) [endoplasmic reticulum membrane] SLIME rxn | sn-2-acyl-1-lysophosphatidylinositol (18:1) [endoplasmic reticulum membrane] => 0.592621 sn-2-acyl-1-lysophosphatidylinositol backbone [endoplasmic reticulum membrane] + 0.282467 C18:1 chain [cytoplasm] | several | - | - | -
r_4098: phosphatidylglycerol (1-16:0, 2-16:1) [mitochondrial membrane] SLIME rxn | phosphatidylglycerol (1-16:0, 2-16:1) [mitochondrial membrane] => 0.720965 phosphatidylglycerol backbone [mitochondrial membrane] + 0.256429 C16:0 chain [cytoplasm] + 0.254413 C16:1 chain [cytoplasm] | several | - | - | -
r_4060: phosphatidylglycerol transport | phosphatidylglycerol backbone [mitochondrial membrane] => phosphatidylglycerol backbone [cytoplasm] | several | - | - | -
r_4099: phosphatidylglycerol (1-16:1, 2-16:1) [mitochondrial membrane] SLIME rxn | phosphatidylglycerol (1-16:1, 2-16:1) [mitochondrial membrane] => 0.71895 phosphatidylglycerol backbone [mitochondrial membrane] + 0.508826 C16:1 chain [cytoplasm] | several | - | - | -
r_4100: phosphatidylglycerol (1-18:0, 2-16:1) [mitochondrial membrane] SLIME rxn | phosphatidylglycerol (1-18:0, 2-16:1) [mitochondrial membrane] => 0.749019 phosphatidylglycerol backbone [mitochondrial membrane] + 0.254413 C16:1 chain [cytoplasm] + 0.284483 C18:0 chain [cytoplasm] | several | - | - | -
r_4101: phosphatidylglycerol (1-18:1, 2-16:1) [mitochondrial membrane] SLIME rxn | phosphatidylglycerol (1-18:1, 2-16:1) [mitochondrial membrane] => 0.747003 phosphatidylglycerol backbone [mitochondrial membrane] + 0.254413 C16:1 chain [cytoplasm] + 0.282467 C18:1 chain [cytoplasm] | several | - | - | -
r_4102: phosphatidylglycerol (1-16:0, 2-18:1) [mitochondrial membrane] SLIME rxn | phosphatidylglycerol (1-16:0, 2-18:1) [mitochondrial membrane] => 0.749019 phosphatidylglycerol backbone [mitochondrial membrane] + 0.256429 C16:0 chain [cytoplasm] + 0.282467 C18:1 chain [cytoplasm] | several | - | - | -
r_4103: phosphatidylglycerol (1-16:1, 2-18:1) [mitochondrial membrane] SLIME rxn | phosphatidylglycerol (1-16:1, 2-18:1) [mitochondrial membrane] => 0.747003 phosphatidylglycerol backbone [mitochondrial membrane] + 0.254413 C16:1 chain [cytoplasm] + 0.282467 C18:1 chain [cytoplasm] | several | - | - | -
r_4104: cardiolipin (1-16:0, 2-16:1, 3-16:0, 4-16:1) [mitochondrial membrane] SLIME rxn | cardiolipin (1-16:0, 2-16:1, 3-16:0, 4-16:1) [mitochondrial membrane] => 1.35185 cardiolipin backbone [mitochondrial membrane] + 0.512858 C16:0 chain [cytoplasm] + 0.508826 C16:1 chain [cytoplasm] | several | - | - | -
r_4061: cardiolipin transport | cardiolipin backbone [mitochondrial membrane] => cardiolipin backbone [cytoplasm] | several | - | - | -
r_4105: cardiolipin (1-16:0, 2-16:1, 3-16:1, 4-16:1) [mitochondrial membrane] SLIME rxn | cardiolipin (1-16:0, 2-16:1, 3-16:1, 4-16:1) [mitochondrial membrane] => 1.34782 cardiolipin backbone [mitochondrial membrane] + 0.256429 C16:0 chain [cytoplasm] + 0.763239 C16:1 chain [cytoplasm] | several | - | - | -
r_4106: cardiolipin (1-16:0, 2-16:1, 3-18:0, 4-16:1) [mitochondrial membrane] SLIME rxn | cardiolipin (1-16:0, 2-16:1, 3-18:0, 4-16:1) [mitochondrial membrane] => 1.37991 cardiolipin backbone [mitochondrial membrane] + 0.256429 C16:0 chain [cytoplasm] + 0.508826 C16:1 chain [cytoplasm] + 0.284483 C18:0 chain [cytoplasm] | several | - | - | -
r_4107: cardiolipin (1-16:0, 2-16:1, 3-18:1, 4-16:1) [mitochondrial membrane] SLIME rxn | cardiolipin (1-16:0, 2-16:1, 3-18:1, 4-16:1) [mitochondrial membrane] => 1.37587 cardiolipin backbone [mitochondrial membrane] + 0.256429 C16:0 chain [cytoplasm] + 0.508826 C16:1 chain [cytoplasm] + 0.282467 C18:1 chain [cytoplasm] | several | - | - | -
r_4108: cardiolipin (1-16:0, 2-16:1, 3-16:0, 4-18:1) [mitochondrial membrane] SLIME rxn | cardiolipin (1-16:0, 2-16:1, 3-16:0, 4-18:1) [mitochondrial membrane] => 1.37991 cardiolipin backbone [mitochondrial membrane] + 0.512858 C16:0 chain [cytoplasm] + 0.254413 C16:1 chain [cytoplasm] + 0.282467 C18:1 chain [cytoplasm] | several | - | - | -
r_4109: cardiolipin (1-16:0, 2-16:1, 3-16:1, 4-18:1) [mitochondrial membrane] SLIME rxn | cardiolipin (1-16:0, 2-16:1, 3-16:1, 4-18:1) [mitochondrial membrane] => 1.37587 cardiolipin backbone [mitochondrial membrane] + 0.256429 C16:0 chain [cytoplasm] + 0.508826 C16:1 chain [cytoplasm] + 0.282467 C18:1 chain [cytoplasm] | several | - | - | -
r_4110: cardiolipin (1-16:1, 2-16:1, 3-16:0, 4-16:1) [mitochondrial membrane] SLIME rxn | cardiolipin (1-16:1, 2-16:1, 3-16:0, 4-16:1) [mitochondrial membrane] => 1.34984 cardiolipin backbone [mitochondrial membrane] + 0.256429 C16:0 chain [cytoplasm] + 0.763239 C16:1 chain [cytoplasm] | several | - | - | -
r_4111: cardiolipin (1-16:1, 2-16:1, 3-16:1, 4-16:1) [mitochondrial membrane] SLIME rxn | cardiolipin (1-16:1, 2-16:1, 3-16:1, 4-16:1) [mitochondrial membrane] => 1.3458 cardiolipin backbone [mitochondrial membrane] + 1.01765 C16:1 chain [cytoplasm] | several | - | - | -
r_4112: cardiolipin (1-16:1, 2-16:1, 3-18:0, 4-16:1) [mitochondrial membrane] SLIME rxn | cardiolipin (1-16:1, 2-16:1, 3-18:0, 4-16:1) [mitochondrial membrane] => 1.37789 cardiolipin backbone [mitochondrial membrane] + 0.763239 C16:1 chain [cytoplasm] + 0.284483 C18:0 chain [cytoplasm] | several | - | - | -
r_4113: cardiolipin (1-16:1, 2-16:1, 3-18:1, 4-16:1) [mitochondrial membrane] SLIME rxn | cardiolipin (1-16:1, 2-16:1, 3-18:1, 4-16:1) [mitochondrial membrane] => 1.37386 cardiolipin backbone [mitochondrial membrane] + 0.763239 C16:1 chain [cytoplasm] + 0.282467 C18:1 chain [cytoplasm] | several | - | - | -
r_4114: cardiolipin (1-16:1, 2-16:1, 3-16:0, 4-18:1) [mitochondrial membrane] SLIME rxn | cardiolipin (1-16:1, 2-16:1, 3-16:0, 4-18:1) [mitochondrial membrane] => 1.37789 cardiolipin backbone [mitochondrial membrane] + 0.256429 C16:0 chain [cytoplasm] + 0.508826 C16:1 chain [cytoplasm] + 0.282467 C18:1 chain [cytoplasm] | several | - | - | -
r_4115: cardiolipin (1-16:1, 2-16:1, 3-16:1, 4-18:1) [mitochondrial membrane] SLIME rxn | cardiolipin (1-16:1, 2-16:1, 3-16:1, 4-18:1) [mitochondrial membrane] => 1.37386 cardiolipin backbone [mitochondrial membrane] + 0.763239 C16:1 chain [cytoplasm] + 0.282467 C18:1 chain [cytoplasm] | several | - | - | -
r_4116: cardiolipin (1-18:0, 2-16:1, 3-16:0, 4-16:1) [mitochondrial membrane] SLIME rxn | cardiolipin (1-18:0, 2-16:1, 3-16:0, 4-16:1) [mitochondrial membrane] => 1.37991 cardiolipin backbone [mitochondrial membrane] + 0.256429 C16:0 chain [cytoplasm] + 0.508826 C16:1 chain [cytoplasm] + 0.284483 C18:0 chain [cytoplasm] | several | - | - | -
r_4117: cardiolipin (1-18:0, 2-16:1, 3-16:1, 4-16:1) [mitochondrial membrane] SLIME rxn | cardiolipin (1-18:0, 2-16:1, 3-16:1, 4-16:1) [mitochondrial membrane] => 1.37587 cardiolipin backbone [mitochondrial membrane] + 0.763239 C16:1 chain [cytoplasm] + 0.284483 C18:0 chain [cytoplasm] | several | - | - | -
r_4118: cardiolipin (1-18:0, 2-16:1, 3-18:0, 4-16:1) [mitochondrial membrane] SLIME rxn | cardiolipin (1-18:0, 2-16:1, 3-18:0, 4-16:1) [mitochondrial membrane] => 1.40796 cardiolipin backbone [mitochondrial membrane] + 0.508826 C16:1 chain [cytoplasm] + 0.568965 C18:0 chain [cytoplasm] | several | - | - | -
r_4119: cardiolipin (1-18:0, 2-16:1, 3-18:1, 4-16:1) [mitochondrial membrane] SLIME rxn | cardiolipin (1-18:0, 2-16:1, 3-18:1, 4-16:1) [mitochondrial membrane] => 1.40393 cardiolipin backbone [mitochondrial membrane] + 0.508826 C16:1 chain [cytoplasm] + 0.284483 C18:0 chain [cytoplasm] + 0.282467 C18:1 chain [cytoplasm] | several | - | - | -
r_4120: cardiolipin (1-18:0, 2-16:1, 3-16:0, 4-18:1) [mitochondrial membrane] SLIME rxn | cardiolipin (1-18:0, 2-16:1, 3-16:0, 4-18:1) [mitochondrial membrane] => 1.40796 cardiolipin backbone [mitochondrial membrane] + 0.256429 C16:0 chain [cytoplasm] + 0.254413 C16:1 chain [cytoplasm] + 0.284483 C18:0 chain [cytoplasm] + 0.282467 C18:1 chain [cytoplasm] | several | - | - | -
r_4121: cardiolipin (1-18:0, 2-16:1, 3-16:1, 4-18:1) [mitochondrial membrane] SLIME rxn | cardiolipin (1-18:0, 2-16:1, 3-16:1, 4-18:1) [mitochondrial membrane] => 1.40393 cardiolipin backbone [mitochondrial membrane] + 0.508826 C16:1 chain [cytoplasm] + 0.284483 C18:0 chain [cytoplasm] + 0.282467 C18:1 chain [cytoplasm] | several | - | - | -
r_4122: cardiolipin (1-18:1, 2-16:1, 3-16:0, 4-16:1) [mitochondrial membrane] SLIME rxn | cardiolipin (1-18:1, 2-16:1, 3-16:0, 4-16:1) [mitochondrial membrane] => 1.37789 cardiolipin backbone [mitochondrial membrane] + 0.256429 C16:0 chain [cytoplasm] + 0.508826 C16:1 chain [cytoplasm] + 0.282467 C18:1 chain [cytoplasm] | several | - | - | -
r_4123: cardiolipin (1-18:1, 2-16:1, 3-16:1, 4-16:1) [mitochondrial membrane] SLIME rxn | cardiolipin (1-18:1, 2-16:1, 3-16:1, 4-16:1) [mitochondrial membrane] => 1.37386 cardiolipin backbone [mitochondrial membrane] + 0.763239 C16:1 chain [cytoplasm] + 0.282467 C18:1 chain [cytoplasm] | several | - | - | -
r_4124: cardiolipin (1-18:1, 2-16:1, 3-18:0, 4-16:1) [mitochondrial membrane] SLIME rxn | cardiolipin (1-18:1, 2-16:1, 3-18:0, 4-16:1) [mitochondrial membrane] => 1.40594 cardiolipin backbone [mitochondrial membrane] + 0.508826 C16:1 chain [cytoplasm] + 0.284483 C18:0 chain [cytoplasm] + 0.282467 C18:1 chain [cytoplasm] | several | - | - | -
r_4125: cardiolipin (1-18:1, 2-16:1, 3-18:1, 4-16:1) [mitochondrial membrane] SLIME rxn | cardiolipin (1-18:1, 2-16:1, 3-18:1, 4-16:1) [mitochondrial membrane] => 1.40191 cardiolipin backbone [mitochondrial membrane] + 0.508826 C16:1 chain [cytoplasm] + 0.564934 C18:1 chain [cytoplasm] | several | - | - | -
r_4126: cardiolipin (1-18:1, 2-16:1, 3-16:0, 4-18:1) [mitochondrial membrane] SLIME rxn | cardiolipin (1-18:1, 2-16:1, 3-16:0, 4-18:1) [mitochondrial membrane] => 1.40594 cardiolipin backbone [mitochondrial membrane] + 0.256429 C16:0 chain [cytoplasm] + 0.254413 C16:1 chain [cytoplasm] + 0.564934 C18:1 chain [cytoplasm] | several | - | - | -
r_4127: cardiolipin (1-18:1, 2-16:1, 3-16:1, 4-18:1) [mitochondrial membrane] SLIME rxn | cardiolipin (1-18:1, 2-16:1, 3-16:1, 4-18:1) [mitochondrial membrane] => 1.40191 cardiolipin backbone [mitochondrial membrane] + 0.508826 C16:1 chain [cytoplasm] + 0.564934 C18:1 chain [cytoplasm] | several | - | - | -
r_4128: cardiolipin (1-16:0, 2-18:1, 3-16:0, 4-16:1) [mitochondrial membrane] SLIME rxn | cardiolipin (1-16:0, 2-18:1, 3-16:0, 4-16:1) [mitochondrial membrane] => 1.37991 cardiolipin backbone [mitochondrial membrane] + 0.512858 C16:0 chain [cytoplasm] + 0.254413 C16:1 chain [cytoplasm] + 0.282467 C18:1 chain [cytoplasm] | several | - | - | -
r_4129: cardiolipin (1-16:0, 2-18:1, 3-16:1, 4-16:1) [mitochondrial membrane] SLIME rxn | cardiolipin (1-16:0, 2-18:1, 3-16:1, 4-16:1) [mitochondrial membrane] => 1.37587 cardiolipin backbone [mitochondrial membrane] + 0.256429 C16:0 chain [cytoplasm] + 0.508826 C16:1 chain [cytoplasm] + 0.282467 C18:1 chain [cytoplasm] | several | - | - | -
r_4130: cardiolipin (1-16:0, 2-18:1, 3-18:0, 4-16:1) [mitochondrial membrane] SLIME rxn | cardiolipin (1-16:0, 2-18:1, 3-18:0, 4-16:1) [mitochondrial membrane] => 1.40796 cardiolipin backbone [mitochondrial membrane] + 0.256429 C16:0 chain [cytoplasm] + 0.254413 C16:1 chain [cytoplasm] + 0.284483 C18:0 chain [cytoplasm] + 0.282467 C18:1 chain [cytoplasm] | several | - | - | -
r_4131: cardiolipin (1-16:0, 2-18:1, 3-18:1, 4-16:1) [mitochondrial membrane] SLIME rxn | cardiolipin (1-16:0, 2-18:1, 3-18:1, 4-16:1) [mitochondrial membrane] => 1.40393 cardiolipin backbone [mitochondrial membrane] + 0.256429 C16:0 chain [cytoplasm] + 0.254413 C16:1 chain [cytoplasm] + 0.564934 C18:1 chain [cytoplasm] | several | - | - | -
r_4132: cardiolipin (1-16:0, 2-18:1, 3-16:0, 4-18:1) [mitochondrial membrane] SLIME rxn | cardiolipin (1-16:0, 2-18:1, 3-16:0, 4-18:1) [mitochondrial membrane] => 1.40796 cardiolipin backbone [mitochondrial membrane] + 0.512858 C16:0 chain [cytoplasm] + 0.564934 C18:1 chain [cytoplasm] | several | - | - | -
r_4133: cardiolipin (1-16:0, 2-18:1, 3-16:1, 4-18:1) [mitochondrial membrane] SLIME rxn | cardiolipin (1-16:0, 2-18:1, 3-16:1, 4-18:1) [mitochondrial membrane] => 1.40393 cardiolipin backbone [mitochondrial membrane] + 0.256429 C16:0 chain [cytoplasm] + 0.254413 C16:1 chain [cytoplasm] + 0.564934 C18:1 chain [cytoplasm] | several | - | - | -
r_4134: cardiolipin (1-16:1, 2-18:1, 3-16:0, 4-16:1) [mitochondrial membrane] SLIME rxn | cardiolipin (1-16:1, 2-18:1, 3-16:0, 4-16:1) [mitochondrial membrane] => 1.37789 cardiolipin backbone [mitochondrial membrane] + 0.256429 C16:0 chain [cytoplasm] + 0.508826 C16:1 chain [cytoplasm] + 0.282467 C18:1 chain [cytoplasm] | several | - | - | -
r_4135: cardiolipin (1-16:1, 2-18:1, 3-16:1, 4-16:1) [mitochondrial membrane] SLIME rxn | cardiolipin (1-16:1, 2-18:1, 3-16:1, 4-16:1) [mitochondrial membrane] => 1.37386 cardiolipin backbone [mitochondrial membrane] + 0.763239 C16:1 chain [cytoplasm] + 0.282467 C18:1 chain [cytoplasm] | several | - | - | -
r_4136: cardiolipin (1-16:1, 2-18:1, 3-18:0, 4-16:1) [mitochondrial membrane] SLIME rxn | cardiolipin (1-16:1, 2-18:1, 3-18:0, 4-16:1) [mitochondrial membrane] => 1.40594 cardiolipin backbone [mitochondrial membrane] + 0.508826 C16:1 chain [cytoplasm] + 0.284483 C18:0 chain [cytoplasm] + 0.282467 C18:1 chain [cytoplasm] | several | - | - | -
r_4137: cardiolipin (1-16:1, 2-18:1, 3-18:1, 4-16:1) [mitochondrial membrane] SLIME rxn | cardiolipin (1-16:1, 2-18:1, 3-18:1, 4-16:1) [mitochondrial membrane] => 1.40191 cardiolipin backbone [mitochondrial membrane] + 0.508826 C16:1 chain [cytoplasm] + 0.564934 C18:1 chain [cytoplasm] | several | - | - | -
r_4138: cardiolipin (1-16:1, 2-18:1, 3-16:0, 4-18:1) [mitochondrial membrane] SLIME rxn | cardiolipin (1-16:1, 2-18:1, 3-16:0, 4-18:1) [mitochondrial membrane] => 1.40594 cardiolipin backbone [mitochondrial membrane] + 0.256429 C16:0 chain [cytoplasm] + 0.254413 C16:1 chain [cytoplasm] + 0.564934 C18:1 chain [cytoplasm] | several | - | - | -
r_4139: cardiolipin (1-16:1, 2-18:1, 3-16:1, 4-18:1) [mitochondrial membrane] SLIME rxn | cardiolipin (1-16:1, 2-18:1, 3-16:1, 4-18:1) [mitochondrial membrane] => 1.40191 cardiolipin backbone [mitochondrial membrane] + 0.508826 C16:1 chain [cytoplasm] + 0.564934 C18:1 chain [cytoplasm] | several | - | - | -
r_4140: cardiolipin (1-18:1, 2-18:1, 3-16:0, 4-16:1) [mitochondrial membrane] SLIME rxn | cardiolipin (1-18:1, 2-18:1, 3-16:0, 4-16:1) [mitochondrial membrane] => 1.40594 cardiolipin backbone [mitochondrial membrane] + 0.256429 C16:0 chain [cytoplasm] + 0.254413 C16:1 chain [cytoplasm] + 0.564934 C18:1 chain [cytoplasm] | several | - | - | -
r_4141: cardiolipin (1-18:1, 2-18:1, 3-16:1, 4-16:1) [mitochondrial membrane] SLIME rxn | cardiolipin (1-18:1, 2-18:1, 3-16:1, 4-16:1) [mitochondrial membrane] => 1.40191 cardiolipin backbone [mitochondrial membrane] + 0.508826 C16:1 chain [cytoplasm] + 0.564934 C18:1 chain [cytoplasm] | several | - | - | -
r_4142: cardiolipin (1-18:1, 2-18:1, 3-18:0, 4-16:1) [mitochondrial membrane] SLIME rxn | cardiolipin (1-18:1, 2-18:1, 3-18:0, 4-16:1) [mitochondrial membrane] => 1.434 cardiolipin backbone [mitochondrial membrane] + 0.254413 C16:1 chain [cytoplasm] + 0.284483 C18:0 chain [cytoplasm] + 0.564934 C18:1 chain [cytoplasm] | several | - | - | -
r_4143: cardiolipin (1-18:1, 2-18:1, 3-18:1, 4-16:1) [mitochondrial membrane] SLIME rxn | cardiolipin (1-18:1, 2-18:1, 3-18:1, 4-16:1) [mitochondrial membrane] => 1.42997 cardiolipin backbone [mitochondrial membrane] + 0.254413 C16:1 chain [cytoplasm] + 0.8474 C18:1 chain [cytoplasm] | several | - | - | -
r_4144: cardiolipin (1-18:1, 2-18:1, 3-16:0, 4-18:1) [mitochondrial membrane] SLIME rxn | cardiolipin (1-18:1, 2-18:1, 3-16:0, 4-18:1) [mitochondrial membrane] => 1.434 cardiolipin backbone [mitochondrial membrane] + 0.256429 C16:0 chain [cytoplasm] + 0.8474 C18:1 chain [cytoplasm] | several | - | - | -
r_4145: cardiolipin (1-18:1, 2-18:1, 3-16:1, 4-18:1) [mitochondrial membrane] SLIME rxn | cardiolipin (1-18:1, 2-18:1, 3-16:1, 4-18:1) [mitochondrial membrane] => 1.42997 cardiolipin backbone [mitochondrial membrane] + 0.254413 C16:1 chain [cytoplasm] + 0.8474 C18:1 chain [cytoplasm] | several | - | - | -
r_4146: cardiolipin (1-16:0, 2-16:1, 3-18:1, 4-18:1) [mitochondrial membrane] SLIME rxn | cardiolipin (1-16:0, 2-16:1, 3-18:1, 4-18:1) [mitochondrial membrane] => 1.40393 cardiolipin backbone [mitochondrial membrane] + 0.256429 C16:0 chain [cytoplasm] + 0.254413 C16:1 chain [cytoplasm] + 0.564934 C18:1 chain [cytoplasm] | several | - | - | -
r_4147: cardiolipin (1-16:1, 2-16:1, 3-18:1, 4-18:1) [mitochondrial membrane] SLIME rxn | cardiolipin (1-16:1, 2-16:1, 3-18:1, 4-18:1) [mitochondrial membrane] => 1.40191 cardiolipin backbone [mitochondrial membrane] + 0.508826 C16:1 chain [cytoplasm] + 0.564934 C18:1 chain [cytoplasm] | several | - | - | -
r_4148: cardiolipin (1-18:0, 2-16:1, 3-18:1, 4-18:1) [mitochondrial membrane] SLIME rxn | cardiolipin (1-18:0, 2-16:1, 3-18:1, 4-18:1) [mitochondrial membrane] => 1.43198 cardiolipin backbone [mitochondrial membrane] + 0.254413 C16:1 chain [cytoplasm] + 0.284483 C18:0 chain [cytoplasm] + 0.564934 C18:1 chain [cytoplasm] | several | - | - | -
r_4149: cardiolipin (1-18:1, 2-16:1, 3-18:1, 4-18:1) [mitochondrial membrane] SLIME rxn | cardiolipin (1-18:1, 2-16:1, 3-18:1, 4-18:1) [mitochondrial membrane] => 1.42997 cardiolipin backbone [mitochondrial membrane] + 0.254413 C16:1 chain [cytoplasm] + 0.8474 C18:1 chain [cytoplasm] | several | - | - | -
r_4150: cardiolipin (1-16:0, 2-18:1, 3-18:1, 4-18:1) [mitochondrial membrane] SLIME rxn | cardiolipin (1-16:0, 2-18:1, 3-18:1, 4-18:1) [mitochondrial membrane] => 1.43198 cardiolipin backbone [mitochondrial membrane] + 0.256429 C16:0 chain [cytoplasm] + 0.8474 C18:1 chain [cytoplasm] | several | - | - | -
r_4151: cardiolipin (1-16:1, 2-18:1, 3-18:1, 4-18:1) [mitochondrial membrane] SLIME rxn | cardiolipin (1-16:1, 2-18:1, 3-18:1, 4-18:1) [mitochondrial membrane] => 1.42997 cardiolipin backbone [mitochondrial membrane] + 0.254413 C16:1 chain [cytoplasm] + 0.8474 C18:1 chain [cytoplasm] | several | - | - | -
r_4152: Cytochrome c apocytochrome-c-lyase | Cytochrome c <=> ferroheme b + Apocytochrome c | mitochondrion | 4.4.1.17, 4.4.1.- | CYC3 or CYT2 | -
r_4153: (R)-Acetoin:NAD+ oxidoreductase | (R)-acetoin + NAD <=> H+ + NADH + diacetyl | cytoplasm | 1.1.1.303 | BDH2 | -
r_4154: Probable diacetyl reductase [(R)-acetoin forming] 2 (EC 1.1.1.303) | NAD [nucleus] + (R)-acetoin [nucleus] <=> H+ [cytoplasm] + diacetyl [nucleus] + NADH [nucleus] | several | 1.1.1.303 | BDH2 | -
r_4155: Glutamyl-tRNA(Gln) amidotransferase subunit B, mitochondrial (Glu-AdT subunit B) (EC 6.3.5.-) (Cytochrome c oxidase assembly factor PET112) | ATP + H2O + L-glutamyl-tRNA(Gln) + L-glutamine => ADP + 2 H+ + L-glutamate + phosphate + Gln-tRNA(Gln) | mitochondrion | 6.3.5.- | PET112 | -
r_4157: ADP-ribose 1''-phosphate phosphatase (EC 3.1.3.84) (EC 3.2.2.-) ([Protein ADP-ribosylglutamate] hydrolase) | H2O + ADP-D-ribose 1''-phosphate <=> phosphate + ADP-ribose | cytoplasm | 3.1.3.84, 3.2.2.- | POA1 or PDL32 | -
r_4160: ADP-ribose pyrophosphatase (EC 3.6.1.13) (ADP-ribose diphosphatase) (ADP-ribose phosphohydrolase) (Adenosine diphosphoribose pyrophosphatase) (ADPR-PPase) | H2O + ADP-ribose <=> AMP + 2 H+ + D-ribofuranose 5-phosphate | cytoplasm | 3.6.1.13 | YSA1 | -
r_4164: oxalate:CoA ligase (AMP-forming) | ATP + CoA + Oxalate <=> AMP + diphosphate + Oxalyl-CoA | peroxisome | 6.-.-.- | PCS60 | -
r_4172: P-type cation-transporting ATPase (EC 3.6.3.3) (Cadmium resistance protein 2) (Cadmium-translocating P-type ATPase) (Cd(2+)-exporting ATPase) | ATP [cytoplasm] + H2O [cytoplasm] + cadmium(2+) [cytoplasm] => ADP [cytoplasm] + H+ [cytoplasm] + phosphate [cytoplasm] + cadmium(2+) [extracellular] | several | 3.6.3.3 | PCA1 | -
r_4174: Probable ATP-dependent permease | cholesterol [endoplasmic reticulum] <=> cholesterol [endoplasmic reticulum membrane] | several | - | ADP1 | -
r_4175: Putative aryl-alcohol dehydrogenase AAD3 (EC 1.1.1.-) | NAD + 3-chlorobenzyl alcohol <=> H+ + NADH + 3-chlorobenzaldehyde | cytoplasm | 1.1.1.- | AAD3 or AAD4 or AAD10 or AAD14 or AAD15 or YPL088W | -
r_4176: Putative aryl-alcohol dehydrogenase AAD3 (EC 1.1.1.-) | NAD + 3-hydroxybenzyl alcohol <=> H+ + NADH + 3-hydroxybenzaldehyde | cytoplasm | 1.1.1.- | AAD3 or AAD4 or AAD10 or AAD14 or AAD15 or YPL088W | -
r_4177: Putative aryl-alcohol dehydrogenase AAD3 (EC 1.1.1.-) | NAD + 3-methylbenzyl alcohol <=> H+ + NADH + 3-methylbenzaldehyde | cytoplasm | 1.1.1.- | AAD3 or AAD4 or AAD10 or AAD14 or AAD15 or YPL088W | -
r_4178: Putative aryl-alcohol dehydrogenase AAD3 (EC 1.1.1.-) | NAD + 4-isopropylbenzyl alcohol <=> H+ + NADH + p-cumic aldehyde | cytoplasm | 1.1.1.- | AAD3 or AAD4 or AAD10 or AAD14 or AAD15 or YPL088W | -
r_4179: Putative aryl-alcohol dehydrogenase AAD3 (EC 1.1.1.-) | NAD + 4-methylbenzyl alcohol <=> H+ + NADH + 4-methylbenzaldehyde | cytoplasm | 1.1.1.- | AAD3 or AAD4 or AAD10 or AAD14 or AAD15 or YPL088W | -
r_4180: Benzyl alcohol:NAD+ oxidoreductase | NAD + benzyl alcohol <=> H+ + NADH + benzaldehyde | cytoplasm | 1.1.1.- | AAD3 or AAD4 or AAD10 or AAD14 or AAD15 or YPL088W | -
r_4183: D-Mannitol:NAD+ 2-oxidoreductase | NAD + Mannitol <=> D-fructose + H+ + NADH | cytoplasm | 1.1.1.- | DSF1 or MAN2 | -
r_4168: Probable metabolite transport protein YBR241C | D-fructose [cytoplasm] <=> D-fructose [vacuole] | several | - | VVS1 or VPS73 | -
r_4283: ATP:D-fructose 6-phosphotransferase | ATP + D-fructose => ADP + H+ + beta-D-Fructose 6-phosphate | cytoplasm | 2.7.1.1 | NGK1 | -
r_4282: ATP:D-fructose-6-phosphate 2-phosphotransferase | ATP + beta-D-Fructose 6-phosphate => ADP + beta-D-fructose 2,6-bisphosphate + H+ | cytoplasm | 2.7.1.105, 3.1.3.46 | YLR345W | -
r_4317: sucrose glucohydrolase | H2O + sucrose <=> D-fructose + D-glucose | cytoplasm | 3.2.1.10 | IMA2 | -
r_1805: glucose transport, vacuolar | D-glucose [cytoplasm] <=> D-glucose [vacuole] | several | - | VVS1 or VPS73 | -
r_4235: ATP:D-glucose 6-phosphotransferase | ATP + D-glucose => ADP + D-glucose 6-phosphate | cytoplasm | 2.7.1.1 | EMI2 | -
r_4453: D-glucose 6-phosphate transport | D-glucose 6-phosphate [extracellular] <=> D-glucose 6-phosphate [cytoplasm] | several | - | - | -
r_4318: Isomaltose 6-alpha-D-glucanohydrolase | H2O + Isomaltose <=> D-glucose + alpha-D-Glucose | cytoplasm | 3.2.1.10 | IMA2 | -
r_4319: Dextrin 6-alpha-D-glucanohydrolase | 2 H2O + Dextrin <=> 2 D-glucose | cytoplasm | 3.2.1.10 | IMA2 | -
r_4390: beta-glucosidase (methyl-alpha-D-glucoside) | H2O + methyl alpha-D-glucopyranoside <=> D-glucose + methanol | cytoplasm | 3.2.1.21 | - | -
r_4391: Methanol diffusion | methanol [cytoplasm] => methanol [extracellular] | several | - | - | -
r_4285: ATP:alpha-D-glucose 6-phosphotransferase | ATP + alpha-D-Glucose => ADP + H+ + alpha-D-Glucose 6-phosphate | cytoplasm | 2.7.1.1 | NGK1 | -
r_4288: alpha-D-Glucose 6-phosphate ketol-isomerase | alpha-D-Glucose 6-phosphate <=> beta-D-Glucose 6-phosphate | cytoplasm | 5.1.3.15 | YMR099C | -
r_4338: Oligo-1,6-glucosidase IMA2 (EC 3.2.1.10) (Alpha-glucosidase) (Isomaltase 2) | H2O + Starch <=> 2 alpha-D-Glucose | cytoplasm | 3.2.1.10 | IMA2 | -
r_4189: 4a-hydroxytetrahydrobiopterin hydro-lyase | 4a-Hydroxytetrahydrobiopterin <=> H2O + Dihydrobiopterin | mitochondrion | 4.2.1.96 | MCO14 | -
r_4190: superoxide:superoxide oxidoreductase | 2 H+ + 2 superoxide <=> hydrogen peroxide + oxygen | mitochondrion | 1.15.1.1 | SOD2 | -
r_4191: 2-Deoxy-D-glucose 6-phosphate phosphohydrolase | H2O + 2-deoxy-D-glucose 6-phosphate <=> phosphate + 2-deoxy-D-glucose | cytoplasm | 3.1.3.68 | DOG2 or DOG1 | -
r_4193: S-Adenosyl-L-methionine:histone-L-lysine N6-methyltransferase | S-adenosyl-L-methionine + L-lysine-[histone] <=> H+ + S-adenosyl-L-homocysteine + N6-methyl-L-lysine-[histone] | nucleus | 2.1.1.43 | SET1 or DOT1 or SET2 | -
r_4195: Zinc transporter YKE4 | Zn(2+) [mitochondrion] <=> Zn(2+) [vacuole] | several | - | ZRC1 or COT1 | -
r_4196: NADH:ferricytochrome-b5 oxidoreductase | NADH + 2 Ferricytochrome b5 <=> H+ + NAD + 2 Ferrocytochrome b5 | endoplasmic reticulum | 1.6.2.2 | CBR1 or PGA3 | -
r_4197: NADH-cytochrome b5 reductase 1 (EC 1.6.2.2) (Microsomal cytochrome b reductase) (P35) | NADH + 2 Ferricytochrome b5 <=> H+ + NAD + 2 Ferrocytochrome b5 | mitochondrion | 1.6.2.2 | CBR1 or MCR1 or PGA3 | -
r_4199: Glutathione S-transferase 1 (EC 2.5.1.18) (GST-I) | RX + glutathione <=> HX + R-S-glutathione | endoplasmic reticulum | 2.5.1.18 | GTT1 | -
r_4201: Glutathione S-transferase 1 (EC 2.5.1.18) (GST-I) | glutathione + RX <=> HX + R-S-glutathione | mitochondrion | 2.5.1.18 | GTT2 | -
r_4206: threo-3-hydroxy-L-aspartate ammonia-lyase | Threo-3-hydroxy-L-aspartate <=> ammonium + oxaloacetate | cytoplasm | 4.3.1.16 | SRY1 | -
r_1239: oxaloacetate transport | H+ [cytoplasm] + oxaloacetate [cytoplasm] => H+ [mitochondrion] + oxaloacetate [mitochondrion] | several | - | OAC1 | -
r_1988: oxaloacetate transport | oxaloacetate [cytoplasm] <=> oxaloacetate [extracellular] | several | - | - | -
r_4185: oxaloacetate carboxy-lyase (pyruvate-forming) | H+ + oxaloacetate => CO2 + pyruvate | cytoplasm | 4.1.3.17, 4.1.1.3 | YER010C | -
r_4410: 3-oxalomalate glyoxylate-lyase (oxaloacetate-forming) | 3-oxalomalate(3-) <=> glyoxylate + oxaloacetate | cytoplasm | 4.1.3.13 | - | -
r_1816: glyoxylate transport | glyoxylate [cytoplasm] <=> glyoxylate [extracellular] | several | - | - | -
r_1817: glyoxylate transport | glyoxylate [cytoplasm] <=> glyoxylate [peroxisome] | several | - | - | -
r_4315: Glycolate:NAD+ oxidoreductase | NAD + glycolate <=> glyoxylate + H+ + NADH | cytoplasm | 1.1.1.26 | GOR1 | -
r_4571: seed:rxn00681 | 2-hydroxyglutarate <=> glyoxylate + 3 H+ + propionyl-CoA | cytoplasm | - | - | -
r_4582: malate/beta-methylmalate synthase | glyoxylate + H2O + propionyl-CoA => CoA + H+ + (2R,3S)-3-methylmalate | cytoplasm | 2.3.3.- | - | -
r_4581: (2R,3S)-3-methylmalate:NAD+ oxidoreductase | NAD + (2R,3S)-3-methylmalate => 2-oxobutanoate + CO2 + NADH | cytoplasm | 1.1.1.-, 1.1.1.85 | - | -
r_4207: Glutathione S-transferase omega-like 2 (EC 2.5.1.18) (Extracellular mutant protein 4) (Glutathione-dependent dehydroascorbate reductase) (EC 1.8.5.1) | RX + glutathione <=> HX + R-S-glutathione | peroxisome | 2.5.1.18 | GTO1 | -
r_4209: Glutathione S-transferase omega-like 2 (EC 2.5.1.18) (Extracellular mutant protein 4) (Glutathione-dependent dehydroascorbate reductase) (EC 1.8.5.1) | 2 glutathione + dehydroascorbate <=> glutathione disulfide + ascorbate | peroxisome | 2.5.1.18, 1.8.5.1 | GTO1 | -
r_4220: 4-nitrophenyl phosphate phosphohydrolase | H2O + 4-nitrophenyl phosphate <=> H+ + phosphate + 4-nitrophenol | cytoplasm | 3.1.3.41 | PHO13 | -
r_4222: ATP:alpha-D-galactose 1-phosphotransferase | ATP + alpha-D-Galactose => ADP + alpha-D-galactose 1-phosphate + H+ | cytoplasm | - | GAL3 | -